Cardiolipin Biosynthesis CL(20:4(5Z,8Z,11Z,14Z)/22:6(4Z,7Z,10Z,13Z,16Z,19Z)/16:1(9Z)/14:0) (SMP0287178)

Organism: Homo sapiens
Category: Metabolite Pathway / Metabolic

Description:
Cardiolipin (CL) is an important component of the inner mitochondrial membrane where it constitutes about 20% of the total lipid composition. It is essential for the optimal function of numerous enzymes that are involved in mitochondrial energy metabolism (Wikipedia). Cardiolipin biosynthesis occurs mainly in the mitochondria, but there also exists an alternative synthesis route for CDP-diacylglycerol that takes place in the endoplasmic reticulum. This second route may supplement this pathway. All membrane-localized enzymes are coloured dark green in the image. First, dihydroxyacetone phosphate (or glycerone phosphate) from glycolysis is used by the cytosolic enzyme glycerol-3-phosphate dehydrogenase [NAD(+)] to synthesize sn-glycerol 3-phosphate. Second, the mitochondrial outer membrane enzyme glycerol-3-phosphate acyltransferase esterifies an acyl-group to the sn-1 position of sn-glycerol 3-phosphate to form 1-acyl-sn-glycerol 3-phosphate (lysophosphatidic acid or LPA). Third, the enzyme 1-acyl-sn-glycerol-3-phosphate acyltransferase converts LPA into phosphatidic acid (PA or 1,2-diacyl-sn-glycerol 3-phosphate) by esterifying an acyl-group to the sn-2 position of the glycerol backbone. PA is then transferred to the inner mitochondrial membrane to continue cardiolipin synthesis. Fourth, magnesium-dependent phosphatidate cytidylyltransferase catalyzes the conversion of PA into CDP-diacylglycerol. Fifth, CDP-diacylglycerol--glycerol-3-phosphate 3-phosphatidyltransferase synthesizes phosphatidylglycerophosphate (PGP). Sixth, phosphatidylglycerophosphatase and protein-tyrosine phosphatase dephosphorylates PGP to form phosphatidylglycerol (PG). Last, cardiolipin synthase catalyzes the synthesis of cardiolipin by transferring a phosphatidyl group from a second CDP-diacylglycerol to PG. It requires a divalent metal cation cofactor.

Proteins:
Glycerol-3-phosphate dehydrogenase [NAD(+)], cytoplasmic (GPD1, P21695); 1-Acyl-sn-glycerol-3-phosphate acyltransferase epsilon (AGPAT5, Q9NUQ2); Phosphatidate cytidylyltransferase 2 (CDS2, O95674); CDP-diacylglycerol--glycerol-3-phosphate 3-phosphatidyltransferase, mitochondrial (PGS1, Q32NB8); Phosphatidylglycerophosphatase and protein-tyrosine phosphatase 1 (PTPMT1, Q8WUK0); Cardiolipin synthase (CRLS1, Q9UJA2); Glycerol-3-phosphate acyltransferase

Genes in the diagram:
GPAM

Metabolites:
Arachidonyl-CoA; CDP-DG(16:1(9Z)/14:0); CDP-DG(20:4(5Z,8Z,11Z,14Z)/22:6(4Z,7Z,10Z,13Z,16Z,19Z)); Coenzyme A; Cytidine monophosphate; Cytidine triphosphate; Dihydroxyacetone phosphate; Docosahexaenoyl-CoA; Glycerol 3-phosphate; Hydrogen Ion; LysoPA(20:4(5Z,8Z,11Z,14Z)/0:0); NAD; NADH; PA(20:4(5Z,8Z,11Z,14Z)/22:6(4Z,7Z,10Z,13Z,16Z,19Z)); PG(16:0/16:0); PGP(20:4(5Z,8Z,11Z,14Z)/22:6(4Z,7Z,10Z,13Z,16Z,19Z)); Phosphate; Pyrophosphate; Water

Reactions among these elements:
1. Dihydroxyacetone phosphate + NADH => Glycerol 3-phosphate + NAD; catalyst: Glycerol-3-phosphate dehydrogenase [NAD(+)], cytoplasmic (GPD1)
2. Arachidonyl-CoA + Glycerol 3-phosphate => Coenzyme A + LysoPA(20:4(5Z,8Z,11Z,14Z)/0:0); catalyst: Glycerol-3-phosphate acyltransferase (GPAM)
3. LysoPA(20:4(5Z,8Z,11Z,14Z)/0:0) + Docosahexaenoyl-CoA => PA(20:4(5Z,8Z,11Z,14Z)/22:6(4Z,7Z,10Z,13Z,16Z,19Z)) + Coenzyme A; catalyst: 1-Acyl-sn-glycerol-3-phosphate acyltransferase epsilon (AGPAT5)
4. Cytidine triphosphate + PA(20:4(5Z,8Z,11Z,14Z)/22:6(4Z,7Z,10Z,13Z,16Z,19Z)) => Pyrophosphate + CDP-DG(20:4(5Z,8Z,11Z,14Z)/22:6(4Z,7Z,10Z,13Z,16Z,19Z)); catalyst: Phosphatidate cytidylyltransferase 2 (CDS2)
5. CDP-DG(20:4(5Z,8Z,11Z,14Z)/22:6(4Z,7Z,10Z,13Z,16Z,19Z)) + Glycerol 3-phosphate => PGP(20:4(5Z,8Z,11Z,14Z)/22:6(4Z,7Z,10Z,13Z,16Z,19Z)) + Cytidine monophosphate; catalyst: CDP-diacylglycerol--glycerol-3-phosphate 3-phosphatidyltransferase, mitochondrial (PGS1)

References:
PMID 16678169, PMID 21173190, PMID 22409430, PMID 16460752, PMID 24549054, PMID 7772607, PMID 14702039, PMID 17974005